# Metabolic pathways - Capsella rubella (pink shepherd's-purse) (part 13 of 14)
KEGG pathway crb01100
Organism: Capsella rubella (pink shepherd's-purse) (Eukaryotes > Plants > Eudicots > Mustard family)
Genes are placed on KEGG's reference pathway by orthology. The organism may not use every step.

Further reactions
  O-1-Alk-1-enyl-2-acyl-sn-glycero-3-phosphoethanolamine <=> 1-Alkenyl-2-acylglycerol. O-1-Alk-1-enyl-2-acyl-sn-glycero-3-phosphoethanolamine + H2O <=> 1-Alkenyl-2-acylglycerol + Ethanolamine phosphate (R07381, EC 3.1.4.3). Catalysed by phospholipase C: 17884902, 17888378, 17893062, 17893396, 17899115.
  O-1-Alk-1-enyl-2-acyl-sn-glycero-3-phosphoethanolamine <=> 1-Alkenyl-2-acylglycerol. O-1-Alk-1-enyl-2-acyl-sn-glycero-3-phosphoethanolamine + CMP <=> 1-Alkenyl-2-acylglycerol + CDP-ethanolamine (R07384, EC 2.7.8.1). Catalysed by ethanolaminephosphotransferase: 17885380, 17899158.
  O-1-Alk-1-enyl-2-acyl-sn-glycero-3-phosphoethanolamine <=> 2-Acyl-1-(1-alkenyl)-sn-glycero-3-phosphate. O-1-Alk-1-enyl-2-acyl-sn-glycero-3-phosphoethanolamine + H2O <=> 2-Acyl-1-(1-alkenyl)-sn-glycero-3-phosphate + Ethanolamine (R07385, EC 3.1.4.4). Catalysed by phospholipase D1/2: 17880551, 17883029, 17884420, 17890254, 17891175, 17891999, 17892276, 17896648, 17899184.
  Phosphatidylinositol-3,4,5-trisphosphate <=> 1-Phosphatidyl-D-myo-inositol 4,5-bisphosphate. Phosphatidylinositol-3,4,5-trisphosphate + H2O <=> 1-Phosphatidyl-D-myo-inositol 4,5-bisphosphate + Orthophosphate (R04513, EC 3.1.3.67). Catalysed by phosphatidylinositol-3,4,5-trisphosphate 3-phosphatase and dual-specificity protein phosphatase PTEN: 17879012, 17887410, 17892062.
  D-Galactosyl-N-acetyl-D-galactosaminyl-(N-acetylneuraminyl)-D-galactosyl-D-glucosylceramide <=> N-Acetyl-D-galactosaminyl-(N-acetylneuraminyl)-D-galactosyl-D-glucosylceramide. D-Galactosyl-N-acetyl-D-galactosaminyl-(N-acetylneuraminyl)-D-galactosyl-D-glucosylceramide + H2O <=> N-Acetyl-D-galactosaminyl-(N-acetylneuraminyl)-D-galactosyl-D-glucosylceramide + D-Galactose (R04633, EC 3.2.1.23). Catalysed by beta-galactosidase: 17894935.
  N-Acetyl-D-galactosaminyl-(N-acetylneuraminyl)-D-galactosyl-D-glucosylceramide <=> GM3. N-Acetyl-D-galactosaminyl-(N-acetylneuraminyl)-D-galactosyl-D-glucosylceramide + H2O <=> GM3 + N-Acetyl-D-galactosamine (R04586, EC 3.2.1.52). Catalysed by hexosaminidase: 17885638, 17894857, 17898396.
  5-Hydroxyindoleacetaldehyde <=> 5-Hydroxyindoleacetate. 5-Hydroxyindoleacetaldehyde + NAD+ + H2O <=> 5-Hydroxyindoleacetate + H+ + NADH (R04903, EC 1.2.1.3). Catalysed by aldehyde dehydrogenase (NAD+): 17878325, 17880631, 17887024, 17890621, 17897436, 17900088; aldehyde dehydrogenase family 7 member A1: 17897673.
  5-Hydroxykynurenamine <=> 5-Hydroxykynurenine. 5-Hydroxykynurenamine + CO2 <=> 5-Hydroxykynurenine (R04909, EC 4.1.1.28). Catalysed by aromatic-L-amino-acid/L-tryptophan decarboxylase: 17892661, 17892851, 17893074.
  L-Selenocystathionine <=> Selenohomocysteine. L-Selenocystathionine + H2O <=> Selenohomocysteine + Ammonia + Pyruvate (R04941, EC 4.4.1.13). Catalysed by cysteine-S-conjugate beta-lyase: 17886024.
  Selenohomocysteine <=> L-Selenomethionine. Selenohomocysteine + 5-Methyltetrahydropteroyltri-L-glutamate <=> L-Selenomethionine + Tetrahydropteroyltri-L-glutamate (R09365, EC 2.1.1.14). Catalysed by 5-methyltetrahydropteroyltriglutamate--homocysteine methyltransferase: 17881507, 17881707, 17892116.
  L-Selenomethionine <=> Methaneselenol. L-Selenomethionine + H2O <=> Methaneselenol + Ammonia + 2-Oxobutanoate (R04770, EC 4.4.1.11). Catalysed by methionine-gamma-lyase: 17896242.
  L-Selenomethionine <=> Se-Methylselenomethionine. S-Adenosyl-L-methionine + L-Selenomethionine <=> S-Adenosyl-L-homocysteine + Se-Methylselenomethionine (R04772, EC 2.1.1.12). Catalysed by methionine S-methyltransferase: 17876741.
  L-Selenomethionine <=> Selenomethionyl-tRNA(Met). ATP + L-Selenomethionine + tRNA(Met) <=> AMP + Diphosphate + Selenomethionyl-tRNA(Met) (R04773, EC 6.1.1.10). Catalysed by methionyl-tRNA synthetase: 17878632, 17879532, 17887256.
  GA1 <=> GA2. GA1 + H2O <=> GA2 + D-Galactose (R05112, EC 3.2.1.23). Catalysed by beta-galactosidase: 17894935.
  GA2 <=> Lactosylceramide. GA2 + H2O <=> Lactosylceramide + N-Acetyl-D-galactosamine (R03492, EC 3.2.1.52). Catalysed by hexosaminidase: 17885638, 17894857, 17898396.
  Guanosine 3'-phosphate <=> Guanosine. Guanosine 3'-phosphate + H2O <=> Guanosine + Orthophosphate (R02148, EC 3.1.3.6). Catalysed by 5'/3'-nucleotidase: 17877814, 17894811.
  trans-3-Chloroacrylic acid <=> trans-3-Chloroallyl aldehyde. trans-3-Chloroallyl aldehyde + H2O <=> trans-3-Chloroacrylic acid + 2 H+ (R05237, EC 1.2.1.3). Catalysed by aldehyde dehydrogenase (NAD+): 17878325, 17880631, 17887024, 17890621, 17897436, 17900088.
  trans-3-Chloroallyl aldehyde <=> trans-3-Chloro-2-propene-1-ol. trans-3-Chloro-2-propene-1-ol + NAD+ <=> trans-3-Chloroallyl aldehyde + NADH + H+ (R05233, EC 1.1.1.1). Catalysed by S-(hydroxymethyl)glutathione dehydrogenase / alcohol dehydrogenase: 17876385, 17876706, 17878153, 17896790, 17897077.
  cis-3-Chloroacrylic acid <=> cis-3-Chloroallyl aldehyde. cis-3-Chloroallyl aldehyde + H2O <=> cis-3-Chloroacrylic acid + 2 H+ (R05238, EC 1.2.1.3). Catalysed by aldehyde dehydrogenase (NAD+): 17878325, 17880631, 17887024, 17890621, 17897436, 17900088.
  cis-3-Chloroallyl aldehyde <=> cis-3-Chloro-2-propene-1-ol. cis-3-Chloro-2-propene-1-ol + NAD+ <=> cis-3-Chloroallyl aldehyde + NADH + H+ (R05234, EC 1.1.1.1). Catalysed by S-(hydroxymethyl)glutathione dehydrogenase / alcohol dehydrogenase: 17876385, 17876706, 17878153, 17896790, 17897077.
  Chloroacetic acid <=> Chloroacetaldehyde. Chloroacetaldehyde + NAD+ + H2O <=> Chloroacetic acid + NADH + H+ (R05286, EC 1.2.1.3). Catalysed by aldehyde dehydrogenase (NAD+): 17878325, 17880631, 17887024, 17890621, 17897436, 17900088.
  cis-2-Chloro-4-carboxymethylenebut-2-en-1,4-olide <=> 2-Chloromaleylacetate. cis-2-Chloro-4-carboxymethylenebut-2-en-1,4-olide + H2O <=> 2-Chloromaleylacetate (R05511, EC 3.1.1.45). Catalysed by carboxymethylenebutenolidase: 17888525.
  1-Phosphatidyl-1D-myo-inositol 3,5-bisphosphate <=> 1-Phosphatidyl-1D-myo-inositol 3-phosphate. ATP + 1-Phosphatidyl-1D-myo-inositol 3-phosphate <=> ADP + 1-Phosphatidyl-1D-myo-inositol 3,5-bisphosphate (R05802, EC 2.7.1.150). Catalysed by 1-phosphatidylinositol-3-phosphate 5-kinase: 17880431, 17891158, 17896553, 17899979.
  L-Allothreonine <=> Glycine. L-Allothreonine <=> Glycine + Acetaldehyde (R06171, EC 4.1.2.48). Catalysed by threonine aldolase: 17893492, 17899126.
  Kaempferol <=> Quercetin. Kaempferol + [Reduced NADPH---hemoprotein reductase] + Oxygen <=> Quercetin + [Oxidized NADPH---hemoprotein reductase] + H2O (R06538, EC 1.14.14.82). Catalysed by flavonoid 3'-monooxygenase: 17881114.
  (-)-Epicatechin <=> Cyanidin. (-)-Epicatechin + 2 NADP+ <=> Cyanidin + 2 NADPH + H+ (R06542, EC 1.3.1.77). Catalysed by anthocyanidin reductase: 17894009.
  Cyanidin <=> Leucocyanidin. Cyanidin + Succinate + CO2 + 2 H2O <=> Leucocyanidin + 2-Oxoglutarate + Oxygen + H+ (R05036, EC 1.14.20.4). Catalysed by anthocyanidin synthase: 17880425.
  Leucocyanidin <=> Taxifolin. Leucocyanidin + NADP+ <=> Taxifolin + NADPH + H+ (R03636, EC 1.1.1.219). Catalysed by bifunctional dihydroflavonol 4-reductase/flavanone 4-reductase: 17877190.
  Leucocyanidin <=> Taxifolin. Leucocyanidin + 2-Oxoglutarate + Oxygen <=> Taxifolin + Succinate + CO2 + H2O (R05723, EC 1.14.20.4). Catalysed by anthocyanidin synthase: 17880425.
  1-(1-Alkenyl)-sn-glycero-3-phosphoethanolamine <=> O-1-Alk-1-enyl-2-acyl-sn-glycero-3-phosphoethanolamine. O-1-Alk-1-enyl-2-acyl-sn-glycero-3-phosphoethanolamine + H2O <=> 1-(1-Alkenyl)-sn-glycero-3-phosphoethanolamine + Carboxylate (R07379, EC 3.1.1.4). Catalysed by secretory phospholipase A2: 17892770; TAG lipase / steryl ester hydrolase / phospholipase A2 / LPA acyltransferase: 17882739, 17886173.
  Teasterone <=> Cathasterone. Cathasterone + Oxygen + Reduced acceptor <=> Teasterone + H2O + Acceptor (R07431, EC 1.14.-.-). Catalysed by 3-epi-6-deoxocathasterone 23-monooxygenase: 17877976; 3-epi-6-deoxocathasterone 23-monooxygenase: 17893533.
  Cathasterone <=> 6-Oxocampestanol. 6-Oxocampestanol + Oxygen + NADPH <=> Cathasterone + NADP+ + H2O (R07430, EC 1.14.13.-). Catalysed by steroid 22S-hydroxylase: 17885187.
  Campestanol <=> 6-Deoxocathasterone. Campestanol + Oxygen + [Reduced NADPH---hemoprotein reductase] <=> 6-Deoxocathasterone + [Oxidized NADPH---hemoprotein reductase] + H2O (R07454, EC 1.14.14.178). Catalysed by steroid 22S-hydroxylase: 17885187; steroid 22S-hydroxylase: 17882948.
  Brassinolide <=> Castasterone. Castasterone + [Reduced NADPH---hemoprotein reductase] + Oxygen <=> Brassinolide + [Oxidized NADPH---hemoprotein reductase] + 2 H2O (R07471, EC 1.14.14.180). Catalysed by brassinosteroid 6-oxygenase / brassinolide synthase: 17885676.
  4-Fluoromuconolactone <=> 2-Maleylacetate. 4-Fluoromuconolactone + H2O <=> 2-Maleylacetate + Hydrofluoric acid (R08121, EC 3.1.1.45). Catalysed by carboxymethylenebutenolidase: 17888525.
  9-cis-Retinol <=> 9-cis-Retinal. 9-cis-Retinol + NADP+ <=> 9-cis-Retinal + NADPH + H+ (R08383, EC 1.1.1.-). Catalysed by dehydrogenase/reductase SDR family member 4: 17884114; retinol dehydrogenase 12: 17881231.
  N-Acetyl-D-galactosamine <=> N-Acetyl-alpha-D-galactosamine 1-phosphate. N-Acetyl-D-galactosamine + ATP <=> N-Acetyl-alpha-D-galactosamine 1-phosphate + ADP (R08967, EC 2.7.1.157). Catalysed by N-acetylgalactosamine kinase: 17891124.
  7(1)-Hydroxychlorophyll a <=> Chlorophyll b. 7(1)-Hydroxychlorophyll a + NAD+ <=> Chlorophyll b + NADH + H+ (R09069, EC 1.1.1.294). Catalysed by chlorophyll(ide) b reductase: 17879926, 17884253, 17886399.
  Chlorophyll b <=> Chlorophyllide b. Chlorophyllide b + Phytyl diphosphate <=> Chlorophyll b + Diphosphate (R09067, EC 2.5.1.62). Catalysed by chlorophyll/bacteriochlorophyll a synthase: 17887345.
  Chlorophyll b <=> Chlorophyllide b. Chlorophyll b + H2O <=> Chlorophyllide b + Phytol (R09068, EC 3.1.1.14). Catalysed by chlorophyllase: 17877061, 17898197.
  7(1)-Hydroxychlorophyll a <=> Chlorophyll b. 7(1)-Hydroxychlorophyll a + NADP+ <=> Chlorophyll b + NADPH + H+ (R09070, EC 1.1.1.294). Catalysed by chlorophyll(ide) b reductase: 17879926, 17884253, 17886399.
  7(1)-Hydroxychlorophyll a <=> Chlorophyll a. 7(1)-Hydroxychlorophyll a + 2 Reduced ferredoxin + 2 H+ <=> Chlorophyll a + 2 Oxidized ferredoxin + H2O (R09071, EC 1.17.7.2). Catalysed by 7-hydroxymethyl chlorophyll a reductase: 17899769.
  Links Long-chain acyl-CoA and CoA. Long-chain acyl-CoA + H2O <=> Long-chain fatty acid + CoA (R09450, EC 3.1.2.2). Catalysed by acyl-coenzyme A thioesterase 1/2/4: 17881051, 17900498.
  Leukotriene C4 <=> Leukotriene D4. Leukotriene C4 + H2O <=> Leukotriene D4 + L-Glutamate (R09875, EC 3.4.19.14). Catalysed by gamma-glutamyltranspeptidase / glutathione hydrolase / leukotriene-C4 hydrolase: 17879340, 17880722, 17880852.
  Linamarin <=> Acetone cyanohydrin. Linamarin + H2O <=> Acetone cyanohydrin + beta-D-Glucose (R10040, EC 3.2.1.21). Catalysed by beta-glucosidase: 111830392, 111832471, 17876017, 17878313, 17880107, 17880398, 17881086, 17881306, 17882079, 17883566, 17884768, 17885191, 17885414, 17885685, 17885752, 17886863, 17888766, 17890328, 17891711, 17892131, 17894149, 17894588, 17895027, 17896770, 17899542, 17900477; beta-glucosidase: 17882700, 17883734, 17884397, 17884994, 17885531, 17886413, 17886922; beta-glucosidase: 17880090, 17893414, 17893733, 17894400, 17894518, 17895560.
  Very-long-chain (3R)-3-hydroxyacyl-CoA <=> Very-long-chain 3-oxoacyl-CoA. Very-long-chain (3R)-3-hydroxyacyl-CoA + NADP+ <=> Very-long-chain 3-oxoacyl-CoA + NADPH + H+ (R10826, EC 1.1.1.330). Catalysed by 17beta-estradiol 17-dehydrogenase / very-long-chain 3-oxoacyl-CoA reductase: 17894247, 17897761.
  Very-long-chain (3R)-3-hydroxyacyl-CoA <=> Very-long-chain trans-2,3-dehydroacyl-CoA. Very-long-chain (3R)-3-hydroxyacyl-CoA <=> Very-long-chain trans-2,3-dehydroacyl-CoA + H2O (R10827, EC 4.2.1.134). Catalysed by very-long-chain (3R)-3-hydroxyacyl-CoA dehydratase: 17876617, 17881691.
  1-Phosphatidyl-1D-myo-inositol 3,5-bisphosphate <=> 1-Phosphatidyl-1D-myo-inositol 5-phosphate. 1-Phosphatidyl-1D-myo-inositol 3,5-bisphosphate + H2O <=> 1-Phosphatidyl-1D-myo-inositol 5-phosphate + Orthophosphate (R10928, EC 3.1.3.95). Catalysed by myotubularin-related protein 1/2: 17883414, 17891209.
  (S)-2-Aminobutanoate <=> 2-Oxobutanoate. (S)-2-Aminobutanoate + 2-Oxoglutarate <=> 2-Oxobutanoate + L-Glutamate (R10991, EC 2.6.1.42). Catalysed by branched-chain amino acid aminotransferase: 17887394, 17887752, 17896929, 17897778, 17900156, 17900879.
  (S)-2-Aminobutanoate <=> 2-Oxobutanoate. L-Alanine + 2-Oxobutanoate <=> Pyruvate + (S)-2-Aminobutanoate (R10992, EC 2.6.1.44). Catalysed by alanine-glyoxylate transaminase / (R)-3-amino-2-methylpropionate-pyruvate transaminase: 17879955, 17888951, 17892432.
  (S)-2-Aminobutanoate <=> gamma-L-Glutamyl-L-2-aminobutyrate. ATP + L-Glutamate + (S)-2-Aminobutanoate <=> ADP + Orthophosphate + gamma-L-Glutamyl-L-2-aminobutyrate (R10993, EC 6.3.2.2). Catalysed by glutamate---cysteine ligase: 17877587, 17878917.
  gamma-L-Glutamyl-L-2-aminobutyrate <=> Ophthalmate. ATP + gamma-L-Glutamyl-L-2-aminobutyrate + Glycine <=> ADP + Orthophosphate + Ophthalmate (R10994, EC 6.3.2.3). Catalysed by glutathione synthase: 17884535.
  1-Phosphatidyl-1D-myo-inositol 3,5-bisphosphate <=> 1-Phosphatidyl-1D-myo-inositol 3-phosphate. 1-Phosphatidyl-1D-myo-inositol 3,5-bisphosphate + H2O <=> 1-Phosphatidyl-1D-myo-inositol 3-phosphate + Orthophosphate (R12124, EC 3.1.3.-). Catalysed by phosphatidylinositol 3,5-bisphosphate 5-phosphatase: 17884373, 17887192, 17891620, 17897954, 17899898.
  Polyprenol <=> Dolichol. Dolichol + NADP+ <=> Polyprenol + NADPH + H+ (R12299, EC 1.3.1.94). Catalysed by 3-oxo-5-alpha-steroid 4-dehydrogenase 3 / polyprenol reductase: 17891741.
  Dolichol <=> Dolichyl phosphate. CTP + Dolichol <=> CDP + Dolichyl phosphate (R01018, EC 2.7.1.108). Catalysed by dolichol kinase: 17885790.
  Dolichal <=> ditrans,polycis-Polyprenal. Dolichal + NADP+ <=> ditrans,polycis-Polyprenal + NADPH + H+ (R13444, EC 1.3.1.94). Catalysed by 3-oxo-5-alpha-steroid 4-dehydrogenase 3 / polyprenol reductase: 17891741.
  C22972 <=> C22966 + Hexadecanoic acid. C22972 + H2O <=> C22966 + Hexadecanoic acid (R12687, EC 3.-.-.-). Catalysed by GPI inositol-deacylase: 17886713.
  C22966 <=> C22967. C22966 + H2O <=> C22967 + Unsaturated fatty acid (R13395, EC 3.1.1.-). Catalysed by post-GPI attachment to proteins factor 3: 17876050, 17900170.
  Daidzin <=> Daidzein. Daidzin + H2O <=> Daidzein + beta-D-Glucose (R13051, EC 3.2.1.21). Catalysed by beta-glucosidase: 17882700, 17883734, 17884397, 17884994, 17885531, 17886413, 17886922; beta-glucosidase: 17880090, 17893414, 17893733, 17894400, 17894518, 17895560.
  Acyl-[acyl-carrier protein] + Malonyl-[acyl-carrier protein] <=> 3-Oxoacyl-[acyl-carrier protein] + CO2 + Acyl-carrier protein (R02768, EC 2.3.1.179). Catalysed by 3-oxoacyl-[acyl-carrier-protein] synthase II: 17875358, 17891931, 17895992, 17899942.

Other genes on the map
  17882690: cytochrome b-c1 complex subunit Rieske-2, mitochondrial [K00411; EC 7.1.1.8]
  17883484: cytochrome b-c1 complex subunit Rieske-2, mitochondrial [K00411; EC 7.1.1.8]
  cob (40490688): apocytochrome b [K00412]
  17877718: cytochrome c1 2, heme protein, mitochondrial [K00413]
  17886520: cytochrome c1 1, heme protein, mitochondrial [K00413]
  17897964: cytochrome b-c1 complex subunit 6 [K00416]
  17878344: cytochrome b-c1 complex subunit 7-1 [K00417]
  17882957: cytochrome b-c1 complex subunit 7-2 [K00417]
  17885315: cytochrome b-c1 complex subunit 9 [K00419]
  17874484: ATPase 8, plasma membrane-type [K01535; EC 7.1.2.1]
  17874532: ATPase 6, plasma membrane-type [K01535; EC 7.1.2.1]
  17876786: ATPase 11, plasma membrane-type [K01535; EC 7.1.2.1]
  17877134: ATPase 3, plasma membrane-type [K01535; EC 7.1.2.1]
  17880013: ATPase 2, plasma membrane-type [K01535; EC 7.1.2.1]
  17881492: ATPase 3, plasma membrane-type isoform X1 [K01535; EC 7.1.2.1]
  17885157: ATPase 7, plasma membrane-type [K01535; EC 7.1.2.1]
  17886608: ATPase 4, plasma membrane-type [K01535; EC 7.1.2.1]
  17889225: ATPase 5, plasma membrane-type [K01535; EC 7.1.2.1]
  17892228: ATPase 1, plasma membrane-type [K01535; EC 7.1.2.1]
  17894295: ATPase 9, plasma membrane-type [K01535; EC 7.1.2.1]
  17896851: ATPase 10, plasma membrane-type [K01535; EC 7.1.2.1]
  atpI (25194254): ATP synthase CF0 A subunit [K02108]
  111829336: ATP synthase subunit b', chloroplastic [K02109]
  atpF (25194252): ATP synthase CF0 B subunit [K02109]
  atp8 (40490696): ATPase subunit 8 [K02109]
  atpH (25194253): ATP synthase CF0 C subunit [K02110]
  atpA (25194251): ATP synthase CF1 alpha subunit [K02111; EC 7.1.2.2, 7.2.2.1]
  atpB (25194287): ATP synthase CF1 beta subunit [K02112; EC 7.1.2.2, 7.2.2.1]
  17881909: ATP synthase subunit delta, chloroplastic [K02113]
  atpE (25194286): ATP synthase CF1 epsilon subunit [K02114]
  17883166: ATP synthase gamma chain 1, chloroplastic [K02115]
  17897976: ATP synthase gamma chain 2, chloroplastic [K02115]
  atp6 (40490699): ATPase subunit 6 [K02126]
  atp9 (40490701): ATPase subunit 9 [K02128]
  atp1 (40490675): ATPase subunit 1 [K02132]
  17879550: ATP synthase subunit beta-1, mitochondrial [K02133; EC 7.1.2.2]
  17881263: ATP synthase subunit beta-3, mitochondrial [K02133; EC 7.1.2.2]
  17884090: ATP synthase subunit beta-1, mitochondrial [K02133; EC 7.1.2.2]
  17875997: ATP synthase subunit delta', mitochondrial [K02134]
  17900839: ATP synthase subunit epsilon, mitochondrial [K02135]
  17888174: ATP synthase subunit gamma, mitochondrial [K02136]
  17882689: ATP synthase subunit O, mitochondrial [K02137]
  17884917: ATP synthase subunit d, mitochondrial [K02138]
  17890171: ATP synthase subunit d, mitochondrial [K02138]
  17877670: uncharacterized protein LOC17877670 [K02140]
  17878890: uncharacterized protein LOC17878890 [K02140]
  17893889: uncharacterized protein LOC17893889 [K02140]
  17879099: V-type proton ATPase subunit H [K02144]
  17896555: V-type proton ATPase catalytic subunit A [K02145; EC 7.1.2.2]
  17887297: V-type proton ATPase subunit d1 [K02146]
  17887469: V-type proton ATPase subunit d1 [K02146]
  17879360: V-type proton ATPase subunit B2 [K02147]
  17895111: V-type proton ATPase subunit B1 [K02147]
  17897206: V-type proton ATPase subunit B3 [K02147]
  17898977: V-type proton ATPase subunit C [K02148]
  17884942: V-type proton ATPase subunit D [K02149]
  17881228: V-type proton ATPase subunit E1 [K02150]
  17893620: V-type proton ATPase subunit E2 [K02150]
  17895151: V-type proton ATPase subunit E3 [K02150]
  17883046: V-type proton ATPase subunit F [K02151]
  17880791: V-type proton ATPase subunit G3 [K02152]
  17880828: V-type proton ATPase subunit G2 [K02152]
  17892407: V-type proton ATPase subunit G1 [K02152]
  17875488: V-type proton ATPase subunit e1 [K02153]
  17879248: V-type proton ATPase subunit e2 [K02153]
  17881016: V-type proton ATPase subunit a3 [K02154]
  17888002: V-type proton ATPase subunit a2 [K02154]
  17889798: V-type proton ATPase subunit a1 [K02154]
  17877770: V-type proton ATPase subunit c1 [K02155]
  17890926: V-type proton ATPase subunit c1 [K02155]
  17896318: V-type proton ATPase subunit c2 [K02155]
  17900138: V-type proton ATPase 16 kDa proteolipid subunit [K02155]
  cox1 (40490691): cytochrome c oxidase subunit 1 [K02256; EC 7.1.1.9]
  17898366: cytochrome c oxidase assembly protein COX11, mitochondrial [K02258]
  17893545: cytochrome c oxidase copper chaperone 1 [K02260]
  17899189: cytochrome c oxidase copper chaperone 2 [K02260]
  cox2 (40490686): cytochrome c oxidase subunit 2 [K02261]
  cox3 (40490650): cytochrome c oxidase subunit 3 [K02262]
  17892979: cytochrome c oxidase subunit 5b-1, mitochondrial isoform X2 [K02265]
  17900460: cytochrome c oxidase subunit 5b-1, mitochondrial isoform X2 [K02265]
  17879164: cytochrome c oxidase subunit 6a, mitochondrial [K02266]
  17879885: cytochrome c oxidase subunit 6b-3 [K02267]
  17896789: putative cytochrome c oxidase subunit 6b-like isoform X1 [K02267]
  17896856: cytochrome c oxidase subunit 6b-1 [K02267]
  petA (25194293): cytochrome f [K02634]
  petB (25194312): cytochrome b6 [K02635]
  petD (25194313): cytochrome b6/f complex subunit IV [K02637]
  17900578: plastocyanin major isoform, chloroplastic [K02638]
  17879518: uncharacterized protein LOC17879518 [K02639]
  17883599: probable ferredoxin-4, chloroplastic [K02639]
  17889916: ferredoxin-3, chloroplastic [K02639]
  17894601: ferredoxin-2, chloroplastic [K02639]
  17899802: uncharacterized protein LOC17899802 [K02639]
  17900017: ferredoxin-1, chloroplastic [K02639]
  petG (25194299): cytochrome b6/f complex subunit V [K02640]
  17875859: ferredoxin--NADP reductase, leaf isozyme 1, chloroplastic [K02641; EC 1.18.1.2]
  17882568: ferredoxin--NADP reductase, root isozyme 1, chloroplastic isoform X2 [K02641; EC 1.18.1.2]
  17896993: ferredoxin--NADP reductase, root isozyme 2, chloroplastic isoform X1 [K02641; EC 1.18.1.2]
  17897341: ferredoxin--NADP reductase, leaf isozyme 2, chloroplastic [K02641; EC 1.18.1.2]
  17882368: photosystem I reaction center subunit II-1, chloroplastic [K02692]
  17898912: photosystem I reaction center subunit II-2, chloroplastic [K02692]
  17880960: photosystem I reaction center subunit IV A, chloroplastic [K02693]
  17893520: photosystem I reaction center subunit IV B, chloroplastic [K02693]
  17898572: photosystem I reaction center subunit III, chloroplastic [K02694]
  17892027: photosystem I reaction center subunit VI-1, chloroplastic [K02695]
  17898229: photosystem I reaction center subunit VI-2, chloroplastic [K02695]
  psaI (25194290): photosystem I subunit VIII [K02696]
  psaJ (25194302): PSI J protein [K02697]
  17898164: photosystem I reaction center subunit psaK, chloroplastic [K02698]
  17877459: photosystem I reaction center subunit XI, chloroplastic [K02699]
  17876838: photosystem I reaction center subunit N, chloroplastic isoform X2 [K02701]
  psbB (25194308): photosystem II 47 kDa protein [K02704]
  psbC (25194267): photosystem II 44 kDa protein [K02705]
  psbE (25194297): photosystem II protein V [K02707]
  psbF (25194296): photosystem II protein VI [K02708]
  psbH (25194311): photosystem II protein H [K02709]
  psbI (25194247): photosystem II protein I [K02710]
  psbJ (25194294): photosystem II protein J [K02711]
  psbK (25194246): photosystem II protein K [K02712]
  psbL (25194295): photosystem II protein L [K02713]
  psbM (25194261): photosystem II protein M [K02714]
  17875849: oxygen-evolving enhancer protein 1-1, chloroplastic [K02716]
  17887031: oxygen-evolving enhancer protein 1-2, chloroplastic [K02716]
  17885999: psbP-like protein 1, chloroplastic [K02717]
  17888980: oxygen-evolving enhancer protein 2-1, chloroplastic [K02717]
  17896769: oxygen-evolving enhancer protein 2-1, chloroplastic [K02717]
  psbT (25194309): photosystem II protein T [K02718]
  17887929: photosystem II reaction center W protein, chloroplastic [K02721]
  17894346: photosystem II core complex proteins psbY, chloroplastic [K02723]
  psbZ (25194269): photosystem II protein Z [K02724]
  17895804: photosystem II 10 kDa polypeptide, chloroplastic [K03541]
  17898979: photosystem II 22 kDa protein, chloroplastic [K03542]
  17878965: V-type proton ATPase subunit c''1 isoform X2 [K03661]
  17888351: V-type proton ATPase subunit c''2 [K03661]
  petN (25194260): cytochrome b6/f complex subunit VIII [K03689]
  17877589: external alternative NAD(P)H-ubiquinone oxidoreductase B3, mitochondrial [K03885; EC 1.6.5.9]
  17879846: external alternative NAD(P)H-ubiquinone oxidoreductase B1, mitochondrial [K03885; EC 1.6.5.9]
  17884658: external alternative NAD(P)H-ubiquinone oxidoreductase B2, mitochondrial isoform X2 [K03885; EC 1.6.5.9]
  17888759: internal alternative NAD(P)H-ubiquinone oxidoreductase A2, mitochondrial isoform X1 [K03885; EC 1.6.5.9]
  17893391: external alternative NAD(P)H-ubiquinone oxidoreductase B4, mitochondrial [K03885; EC 1.6.5.9]
  17897752: internal alternative NAD(P)H-ubiquinone oxidoreductase A1, mitochondrial [K03885; EC 1.6.5.9]
  17874698: NADH dehydrogenase [ubiquinone] iron-sulfur protein 4, mitochondrial [K03937]
  17885522: NADH dehydrogenase [ubiquinone] iron-sulfur protein 5-B [K03938]
  17889807: NADH dehydrogenase [ubiquinone] iron-sulfur protein 5-B [K03938]
  17893240: NADH dehydrogenase [ubiquinone] iron-sulfur protein 6, mitochondrial [K03939]
  111831714: NADH dehydrogenase [ubiquinone] 1 alpha subcomplex subunit 1 [K03945]
  17874525: NADH dehydrogenase [ubiquinone] 1 alpha subcomplex subunit 2 [K03946]
  17874959: probable NADH dehydrogenase [ubiquinone] 1 alpha subcomplex subunit 5, mitochondrial [K03949]
  17893777: NADH dehydrogenase [ubiquinone] 1 alpha subcomplex subunit 6 [K03950]
  17883205: NADH dehydrogenase [ubiquinone] 1 alpha subcomplex subunit 8-B [K03952]
  17891523: NADH dehydrogenase [ubiquinone] 1 alpha subcomplex subunit 8-A [K03952]
  17893548: NADH dehydrogenase [ubiquinone] 1 alpha subcomplex subunit 9, mitochondrial [K03953]
  17875312: acyl carrier protein 3, mitochondrial [K03955]
  17890040: acyl carrier protein 1, mitochondrial [K03955]
  17895446: acyl carrier protein 2, mitochondrial [K03955]
  17886376: NADH dehydrogenase [ubiquinone] 1 beta subcomplex subunit 7 [K03963]
  17878419: NADH dehydrogenase [ubiquinone] 1 beta subcomplex subunit 9 [K03965]
  111831486: NADH dehydrogenase [ubiquinone] 1 beta subcomplex subunit 10-B [K03966]
  17897397: NADH dehydrogenase [ubiquinone] 1 beta subcomplex subunit 10-A [K03966]
  17884067: glycosylphosphatidylinositol anchor attachment 1 protein isoform X1 [K05289]
  17900001: putative GPI-anchor transamidase isoform X1 [K05290]
  17893489: GPI transamidase component PIG-S [K05291]
  17893624: GPI transamidase component PIG-T isoform X1 [K05292]
  17894002: phosphatidylinositol glycan anchor biosynthesis class U protein isoform X1 [K05293]
  17899176: phosphatidylinositol glycan anchor biosynthesis class U protein isoform X1 [K05293]
  17882869: cytochrome c-2 [K08738]
  17898294: cytochrome c [K08738]
  17877515: oxygen-evolving enhancer protein 3-1, chloroplastic [K08901]
  17881371: oxygen-evolving enhancer protein 3-2, chloroplastic [K08901]
  17891051: photosynthetic NDH subunit of lumenal location 3, chloroplastic [K08901]
  17900911: photosynthetic NDH subunit of lumenal location 2, chloroplastic [K08901]
  17900516: photosystem II repair protein PSB27-H1, chloroplastic [K08902]
  17877932: photosystem II reaction center PSB28 protein, chloroplastic isoform X2 [K08903]
  17898118: photosystem I reaction center subunit V, chloroplastic [K08905]
  17874639: cytochrome c6, chloroplastic [K08906]
  17885151: chlorophyll a-b binding protein 6, chloroplastic isoform X1 [K08907]
  17886467: photosystem I chlorophyll a/b-binding protein 2, chloroplastic [K08908]
  17899024: photosystem I chlorophyll a/b-binding protein 6, chloroplastic [K08908]
  17896140: photosystem I chlorophyll a/b-binding protein 3-1, chloroplastic [K08909]
  17884824: chlorophyll a-b binding protein 4, chloroplastic [K08910]
  17900383: photosystem I chlorophyll a/b-binding protein 5, chloroplastic [K08911]
  17889701: chlorophyll a-b binding protein 1, chloroplastic [K08912]
  17890070: chlorophyll a-b binding protein 1, chloroplastic [K08912]
  17896891: chlorophyll a-b binding protein 1, chloroplastic [K08912]
  17898181: chlorophyll a-b binding protein 2, chloroplastic [K08912]
  17899570: chlorophyll a-b binding protein 2, chloroplastic [K08912]
  17886860: chlorophyll a-b binding protein 2.4, chloroplastic [K08913]
  17886898: chlorophyll a-b binding protein 2.4, chloroplastic [K08913]
  17891633: chlorophyll a-b binding protein 2.1, chloroplastic [K08913]
  17875272: chlorophyll a-b binding protein 3, chloroplastic [K08914]
  111831407: chlorophyll a-b binding protein CP29.2, chloroplastic [K08915]
  17882810: chlorophyll a-b binding protein CP29.1, chloroplastic [K08915]
  17888357: chlorophyll a-b binding protein CP29.3, chloroplastic [K08915]
  17893016: chlorophyll a-b binding protein CP29.2, chloroplastic [K08915]
  17882574: chlorophyll a-b binding protein CP26, chloroplastic [K08916]
  17900066: chlorophyll a-b binding protein CP24 10B, chloroplastic [K08917]
  17890721: delta(12)-fatty-acid desaturase [K10256; EC 1.14.19.6, 1.14.19.22]
  17893151: probable NADH dehydrogenase [ubiquinone] 1 alpha subcomplex subunit 12 [K11352]
  17889611: NADH dehydrogenase [ubiquinone] 1 alpha subcomplex subunit 13-B [K11353]
  17897110: NADH dehydrogenase [ubiquinone] 1 alpha subcomplex subunit 13-A [K11353]
  17895155: chlorophyll a-b binding protein 7, chloroplastic [K14172]
  17898950: photosystem I subunit O [K14332]
  17895957: alpha-(1,4)-fucosyltransferase [K14412; EC 2.4.1.65]
  17896791: beta-1,3-galactosyltransferase GALT1 isoform X1 [K14413; EC 2.4.1.-]
  17884187: isoprenylcysteine alpha-carbonyl methylesterase ICME [K15889; EC 3.1.1.-]
